One subsystem of The modle of strain K12 (y1zh2/the-GEM-of-Kosakonia), a genome-scale metabolic model of an organism or community that the file does not name: 11 reactions and 13 genes.
The model file names no subsystems; reactions are grouped by the subsystem or pathway that their identifiers have in BiGG, VMH, KEGG or MetaCyc, so a group may be only a fragment of its pathway.

1. Alcohol dehydrogenase (butanol) NADP depnedent, EC 1.1.1.-, 1.1.1.1, 1.1.1.188, 1.1.1.2, 1.1.1.21
   Butanol + NADP+ → Butanal + H+ + NADPH  (cytosol)

2. Butanol synthase, EC 1.1.1.-
   Butanal + H+ + NADH ⇌ 1-Butanol + NAD+  (cytosol)
   Genes: orf00791 or orf02085 or orf02597 or orf03136

3. Butanol synthase (NADPH), EC 1.1.1.-, 1.1.1.1, 1.1.1.188, 1.1.1.2, 1.1.1.21
   Butanal + H+ + NADPH → 1-Butanol + NADP+  (cytosol)

4. 3-HYDROXYBUTYRATE-DEHYDROGENASE-RXN, EC 1.1.1.30
   (R)-3-Hydroxybutanoate + NAD+ ⇌ Acetoacetate + H+ + NADH  (cytosol)
   Genes: orf00242 or orf01313

5. HCO3 equilibration reaction, EC 4.2.1.1
   CO2 + H2O ⇌ H+ + Bicarbonate  (cytosol)
   Genes: orf00423 or orf02606 or orf03552 or orf03994 (can also be spontaneous)

6. VACOAI_2
   4 H+ + Vinylacetyl-CoA ⇌ Crotonyl-CoA  (cytosol)

7. Acetoin dehydrogenase, EC 1.1.1.303
   R Acetoin + NAD+ → Diacetyl + H+ + NADH  (cytosol)
   Genes: orf00642 or orf03263

8. ACTD_1
   Diacetyl + H+ + NADH → R Acetoin + NAD+  (cytosol)
   Genes: orf01498

9. Acetoin dehydrogenase
   R Acetoin + NADP+ → Diacetyl + H+ + NADPH  (cytosol)
   Genes: orf00642 or orf03263

10. SAOR
   Diacetyl + H+ + NADH → S-acetoin + NAD+  (cytosol)
   Genes: orf01498

11. ARSR
   R Acetoin → S-acetoin  (cytosol)

Genes: orf00642, orf03263, orf01498, orf00242, orf01313, orf00791, orf02085, orf02597, orf03136, orf00423, orf02606, orf03552, orf03994

Subsystem: Butanoate metabolism